Model Exported from COBRA Toolbox (duartetorreserick/Genome-scale_metabolic_reconstruction): linoleate biosynthesis I (plants)
Organism: an organism or community that the file does not name
3 reactions and 4 genes.
The model file names no subsystems; reactions are grouped by the subsystem or pathway that their identifiers have in BiGG, VMH, KEGG or MetaCyc, so a group may be only a fragment of its pathway.

reaction | equation | compartment | EC | gene rule | PMID
RXN-16036 | 2 H+ + oxygen + 2 a reduced ferredoxin [iron-sulfur] cluster + a [glycerolipid]-oleate => 2 H2O + a [glycerolipid]-linoleate + 2 an oxidized ferredoxin [iron-sulfur] cluster | cytosol | 1.14.19.23 | G_PHVUL.003G156600 [PHVUL.003G156600] | -
RXN-16045 | CoA + a [glycerolipid]-linoleate => linoleoyl-CoA + a glycerolipid | cytosol | 2.3.1.23 | - | -
RXN-9669 | 2 H+ + oxygen + 2 a ferrocytochrome b5 + a [glycerolipid]-oleate => 2 H2O + a [glycerolipid]-linoleate + 2 a ferricytochrome b5 | cytosol | 1.14.19.22 | G_PHVUL.007G023400 [PHVUL.007G023400] or G_PHVUL.007G259500 [PHVUL.007G259500] or G_PHVUL.001G142100 [PHVUL.001G142100] | -